# Cardiolipin Biosynthesis CL(i-15:0/16:0/19:0/25:0) (PW321577)

Organism: Mus musculus
Category: Metabolic
Propagated by homology from PW237715

## Reactions among these elements
1. Dihydroxyacetone phosphate + NADH => Glycerol 3-phosphate + NAD; catalyst: Glycerol-3-phosphate dehydrogenase [NAD(+)], cytoplasmic (Gpd1)
2. Isopentadecanoyl-CoA + Glycerol 3-phosphate => Coenzyme A + LysoPA(i-15:0/0:0); catalyst: Glycerol-3-phosphate acyltransferase

## Proteins
Glycerol-3-phosphate dehydrogenase [NAD(+)], cytoplasmic (Gpd1, P13707); Glycerol-3-phosphate dehydrogenase [NAD(+)], cytoplasmic (Gpd1, Q5DTS5); 1-Acyl-sn-glycerol-3-phosphate acyltransferase epsilon (Agpat5, Q9D1E8); 1-acyl-sn-glycerol-3-phosphate acyltransferase epsilon (Agpat5, Q8CGN6); Phosphatidate cytidylyltransferase 2 (Cds2, Q99L43); Phosphatidate cytidylyltransferase 2 (Cds2, Q6NSU1); CDP-diacylglycerol--glycerol-3-phosphate 3-phosphatidyltransferase, mitochondrial (Pgs1, Q8BHF7); CDP-diacylglycerol--glycerol-3-phosphate 3-phosphatidyltransferase, mitochondrial (Pgs1, Q8R4R7); Phosphatidylglycerophosphatase and protein-tyrosine phosphatase 1 (Ptpmt1, Q66GT5); Phosphatidylglycerophosphatase and protein-tyrosine phosphatase 1 (Ptpmt1, Q9D622); Glycerol-3-phosphate acyltransferase; Cardiolipin synthase

## Genes in the diagram
Gpam, Crls1

## Metabolites
Coenzyme A; Cytidine monophosphate; Cytidine triphosphate; Dihydroxyacetone phosphate; Glycerol 3-phosphate; Hydrogen Ion; Isopentadecanoyl-CoA; LysoPA(i-15:0/0:0); NAD; NADH; PA(i-15:0/16:0); PG(16:0/16:0); Phosphate; Pyrophosphate; Water

## Description
Cardiolipin (CL) is an important component of the inner mitochondrial membrane where it constitutes about 20% of the total lipid composition. It is essential for the optimal function of numerous enzymes that are involved in mitochondrial energy metabolism (Wikipedia). Cardiolipin biosynthesis occurs mainly in the mitochondria, but there also exists an alternative synthesis route for CDP-diacylglycerol that takes place in the endoplasmic reticulum. This second route may supplement this pathway. All membrane-localized enzymes are coloured dark green in the image. First, dihydroxyacetone phosphate (or glycerone phosphate) from glycolysis is used by the cytosolic enzyme glycerol-3-phosphate dehydrogenase [NAD(+)] to synthesize sn-glycerol 3-phosphate. Second, the mitochondrial outer membrane enzyme glycerol-3-phosphate acyltransferase esterifies an acyl-group to the sn-1 position of sn-glycerol 3-phosphate to form 1-acyl-sn-glycerol 3-phosphate (lysophosphatidic acid or LPA). Third, the enzyme 1-acyl-sn-glycerol-3-phosphate acyltransferase converts LPA into phosphatidic acid (PA or 1,2-diacyl-sn-glycerol 3-phosphate) by esterifying an acyl-group to the sn-2 position of the glycerol backbone. PA is then transferred to the inner mitochondrial membrane to continue cardiolipin synthesis. Fourth, magnesium-dependent phosphatidate cytidylyltransferase catalyzes the conversion of PA into CDP-diacylglycerol. Fifth, CDP-diacylglycerol--glycerol-3-phosphate 3-phosphatidyltransferase synthesizes phosphatidylglycerophosphate (PGP). Sixth, phosphatidylglycerophosphatase and protein-tyrosine phosphatase dephosphorylates PGP to form phosphatidylglycerol (PG). Last, cardiolipin synthase catalyzes the synthesis of cardiolipin by transferring a phosphatidyl group from a second CDP-diacylglycerol to PG. It requires a divalent metal cation cofactor.